One subsystem of 883158.3 (emmamglass/ProbioticsAndWomensHealth), a genome-scale metabolic model of Prevotella micans F0438: 23 reactions and 16 genes.
The model file names no subsystems; reactions are grouped by the subsystem or pathway that their identifiers have in BiGG, VMH, KEGG or MetaCyc, so a group may be only a fragment of its pathway.
Identifiers like mdv:C5Q96_00430 are KEGG genes, often of other species, which seem to stand in for this genome's matching genes.

- 2-Oxoglutarate + L-Tyrosine <-> p-hydroxyphenylpyruvate + L-Glutamate in the cytosol. Tyrosine Transaminase (EC 2.6.1.1, 2.6.1.5, 2.6.1.57), encoded by mdv:C5Q96_00430 or pdn:HMPREF9137_2312.
- 2-Polyprenyl-6-methoxy-1,4-benzoquinone + S-Adenosyl-L-methionine <-> 2-Polyprenyl-3-methyl-6-methoxy-1,4-benzoquinone + S-Adenosyl-homocysteine + H+ in the cytosol. R08774 (EC 2.1.1.201), encoded by poc:NCTC13071_01451.
- 2dmmq7 + S-Adenosyl-L-methionine <-> mql7 + S-Adenosyl-homocysteine + H+ in the cytosol. S-Adenosyl-L-Methione:Demethylmenaquinone Methyltransferase (EC 2.1.1.163), encoded by poc:NCTC13071_01451.
- Demethylmenaquinol + S-Adenosyl-L-methionine <-> Menaquinol + S-Adenosyl-homocysteine + H+ in the cytosol. S-adenosyl-L-methione:demethylmenaquinol methyltransferase (EC 2.1.1.163), encoded by poc:NCTC13071_01451.
- 2-Octaprenyl-3-methyl-5-hydroxy-6-methoxy-1,4-benzoquinone + S-Adenosyl-L-methionine <-> Ubiquinone-8 + S-Adenosyl-homocysteine + 3 H+ in the cytosol. R05614 (EC 2.1.1.64), encoded by pfus:ADJ77_10820.
- 2-Octaprenyl-6-hydroxyphenol + S-Adenosyl-L-methionine <-> 2-Octaprenyl-6-methoxyphenol + S-Adenosyl-homocysteine + H+ in the cytosol. S-Adenosyl-L-Methionine:3-(All-Trans-Octaprenyl)Benzene-1,2-Diol 2-O-Methyltransferase (EC 2.1.1.222), encoded by pfus:ADJ77_10820.
- 3-Polyprenylcatechol + S-Adenosyl-L-methionine <-> 2-Polyprenyl-6-methoxyphenol + S-Adenosyl-homocysteine + H+ in the cytosol. S-Adenosyl-L-Methionine:3-Polyprenylcatechol 1-O-Methyltransferase; (EC 2.1.1.-, 2.1.1.222), encoded by pfus:ADJ77_10820.
- 2-Polyprenyl-3-methyl-5-hydroxy-6-methoxy-1,4-benzoquinone + S-Adenosyl-L-methionine <-> S-Adenosyl-homocysteine + Q in the cytosol. R08781 (EC 2.1.1.114, 2.1.1.64), encoded by pfus:ADJ77_10820.
- NADH + H+ + mql7 <-> NAD + Menaquinol in the cytosol. Nadh:Menaquinone Oxidoreductase (EC 1.6.5.2), encoded by bcz:BCE33L3128.
- 2-Octaprenyl-6-methoxy-1,4-benzoquinone + S-Adenosyl-L-methionine -> 2-Octaprenyl-3-methyl-6-methoxy-1,4-benzoquinone + S-Adenosyl-homocysteine + H+ in the cytosol. rxn03397_c (EC 2.1.1.201), encoded by poc:NCTC13071_01451.
- 2-Methyl-6-phytylquinol + S-Adenosyl-L-methionine -> 2,3-Dimethyl-5-phytylquinol + S-Adenosyl-homocysteine + H+ in the cytosol. R07501 (EC 2.1.1.-, 2.1.1.295), encoded by sesp:BN6_02660.
- 4-Hydroxybenzoyl-CoA + H2O -> CoA + H+ + 4-Hydroxybenzoate in the cytosol. 4-Hydroxybenzoyl-CoA hydrolase (EC 3.1.2.23), encoded by mlq:ASQ50_20260.
- 4-Hydroxybenzoate + Farnesylfarnesylgeraniol -> 3-Octaprenyl-4-hydroxybenzoate + PPi + H+ in the cytosol. All-Trans-Octaprenyl-Diphosphate:4-Hydroxybenzoate 3-Octaprenyltransferase (EC 2.5.1.-, 2.5.1.39), encoded by bpx:BUPH_04315.
- Polyprenyl diphosphate + 4-Hydroxybenzoate <-> 4-Hydroxy-3-polyprenylbenzoate + PPi + H+ in the cytosol. Polyisopentenylpyrolinate:4-hydroxybenzoate nonaprenyltransferase (EC 2.5.1.-, 2.5.1.39), encoded by bpx:BUPH_04315.
- SHCHC -> H2O + Succinylbenzoate in the cytosol. (1R,6R)-6-hydroxy-2-succinylcyclohexa-2,4-diene-1-carboxylate hydrolyase (2-succinylbenzoate-forming) (EC 4.2.1.113), encoded by pmz:HMPREF0659_A6052.
- Succinylbenzoate + ATP + CoA -> Succinylbenzoyl-CoA + PPi + AMP + H+ in the cytosol. O-Succinylbenzoate:CoA ligase (AMP-forming) (EC 6.2.1.26), encoded by pit:PIN17_A1102.
- Succinylbenzoyl-CoA + H+ <-> 1,4-Dihydroxy-2-naphthoyl-CoA + H2O in the cytosol. Naphthoate Synthase (EC 4.1.3.36), encoded by pit:PIN17_A1104.
- H2O + 1,4-Dihydroxy-2-naphthoyl-CoA -> 1-4-Dihydroxy-2-naphthoate + CoA + H+ in the cytosol. 1,4-dihydroxy-2-naphthoyl-CoA hydrolase (EC 3.1.2.28), encoded by pfus:ADJ77_01195.
- Phytyl diphosphate + 1-4-Dihydroxy-2-naphthoate -> Demethylphylloquinone + CO2 + PPi + 2 H+ in the cytosol. rxn04673 (EC 2.5.1.-), encoded by pit:PIN17_A1490.
- Demethylphylloquinone + S-Adenosyl-L-methionine -> Vitamin K1 + S-Adenosyl-homocysteine + H+ in the cytosol. rxn04674 (EC 2.1.1.163), encoded by poc:NCTC13071_01451.
- Chorismate <-> Isochorismate in the cytosol. Menf (EC 5.4.4.2, 5.4.99.6), encoded by pit:PIN17_A1106.
- Isochorismate + 2-Oxoglutarate + H+ -> 2-Succinyl-5-enolpyruvyl-6-hydroxy-3-cyclohexene-1-carboxylate + CO2 in the cytosol. Sephchc Synthase (EC 2.2.1.9), encoded by pdn:HMPREF9137_1703.
- Chorismate -> Pyruvate + 4-Hydroxybenzoate in the cytosol. chorismate pyruvate-lyase (4-hydroxybenzoate-forming) (EC 4.1.3.40), encoded by tmb:Thimo_0664.

Genes: mdv:C5Q96_00430, pdn:HMPREF9137_2312, pit:PIN17_A1104, pfus:ADJ77_01195, poc:NCTC13071_01451, pit:PIN17_A1490, sesp:BN6_02660, pfus:ADJ77_10820, bpx:BUPH_04315, pit:PIN17_A1102, mlq:ASQ50_20260, bcz:BCE33L3128, pdn:HMPREF9137_1703, pmz:HMPREF0659_A6052, pit:PIN17_A1106, tmb:Thimo_0664

Subsystem: Ubiquinone and other terpenoid-quinone biosynthesis